Rhodosporidium toruloides-GEM_v1.3.0 (SysBioChalmers/MESBcourse): Porphyrin and chlorophyll metabolism
Organism: Rhodotorula toruloides NP11
20 reactions and 18 genes.
The model file names no subsystems; reactions are grouped by the subsystem or pathway that their identifiers have in BiGG, VMH, KEGG or MetaCyc, so a group may be only a fragment of its pathway.

reaction | equation | compartment | EC | gene rule | PMID
5-aminolevulinate synthase | 29.2494 prot_M7WSY2 [cytoplasm] + H+ [mitochondrion] + L-glycine [mitochondrion] + succinyl-CoA [mitochondrion] -> 5-aminolevulinate [mitochondrion] + CO2 [mitochondrion] + CoA [mitochondrion] | several | 2.3.1.37 | RHTO_02047 | -
glutamyl-tRNA synthetase | 11.6783 prot_M7XIT2 + ATP + L-glutamate + tRNA(Glu) -> AMP + diphosphate + Glu-tRNA(Glu) | cytoplasm | 6.1.1.17 | RHTO_03621 | -
glutamyl-tRNA synthetase | 8.0976 prot_M7WX37 [cytoplasm] + ATP [mitochondrion] + L-glutamate [mitochondrion] + tRNA(Glu) [mitochondrion] -> AMP [mitochondrion] + diphosphate [mitochondrion] + Glu-tRNA(Glu) [mitochondrion] | several | 6.1.1.17 | RHTO_08004 | -
porphobilinogen synthase | 0.659265 prot_M7X6Z4 + 2 5-aminolevulinate -> H+ + 2 H2O + porphobilinogen | cytoplasm | 4.2.1.24 | RHTO_04450 | -
hydroxymethylbilane synthase | 66.8467 prot_M7WXK9 + H2O + 4 porphobilinogen -> 4 ammonium + preuroporphyrinogen | cytoplasm | 2.5.1.61 | RHTO_08149 | -
uroporphyrinogen-III synthase | 0.0106957 prot_M7X9Q9 + preuroporphyrinogen -> H2O + uroporphyrinogen III | cytoplasm | 4.2.1.75 | RHTO_03383 | -
uroporphyrinogen decarboxylase (uroporphyrinogen III) | 39.5224 prot_M7X998 + 4 H+ + uroporphyrinogen III -> 4 CO2 + coproporphyrinogen III | cytoplasm | 4.1.1.37 | RHTO_03490 | -
coproporphyrinogen oxidase (O2 required) | 813.333 prot_M7WQC9 + coproporphyrinogen III + 2 H+ + oxygen -> 2 CO2 + 2 H2O + protoporphyrinogen | cytoplasm | 1.3.3.3 | RHTO_03472 | -
uroporphyrinogen methyltransferase | 0.534481 prot_M7XHH2 + 2 S-adenosyl-L-methionine + uroporphyrinogen III -> H+ + precorrin-2 + 2 S-adenosyl-L-homocysteine | cytoplasm | 2.1.1.107 | RHTO_07676 | -
sirohydrochlorin dehydrogenase | 222.778 prot_M7XCF3 + NAD + precorrin-2 -> H+ + NADH + sirohydrochlorin | cytoplasm | 1.3.1.76, 4.99.1.4 | RHTO_01915 | -
sirohydrochlorin ferrochetalase | 222.778 prot_M7XCF3 + iron(2+) + sirohydrochlorin -> 3 H+ + siroheme | cytoplasm | 1.3.1.76, 4.99.1.4 | RHTO_01915 | -
protoporphyrinogen oxidase | 1.30043 prot_M7XEX0 [cytoplasm] + 3 oxygen [mitochondrion] + 2 protoporphyrinogen [mitochondrion] -> 6 H2O [mitochondrion] + 2 protoporphyrin [mitochondrion] | several | 1.3.3.4 | RHTO_00658 | -
ferrochelatase | 28.1875 prot_M7X476 [cytoplasm] + iron(2+) [mitochondrion] + protoporphyrin [mitochondrion] -> ferroheme b [mitochondrion] + 2 H+ [mitochondrion] | several | 4.99.1.1 | RHTO_05995 | -
Heme O synthase | 21.4192 prot_M7WGF6 [cytoplasm] + farnesyl diphosphate [mitochondrion] + ferroheme b [mitochondrion] + H2O [mitochondrion] -> diphosphate [mitochondrion] + heme o [mitochondrion] | several | 2.5.1.- | RHTO_04291 | -
heme O monooxygenase | 0.632693 prot_M7X6L4 [cytoplasm] + 0.233236 prot_M7XYT4 [cytoplasm] + heme o [mitochondrion] + NADH [mitochondrion] + oxygen [mitochondrion] -> H2O [mitochondrion] + heme a [mitochondrion] + NAD [mitochondrion] | several | 1.18.1.6 | RHTO_04491 and RHTO_03202 | -
heme O monooxygenase | 0.625228 prot_M7XIY2 [cytoplasm] + heme o [mitochondrion] + NADH [mitochondrion] + oxygen [mitochondrion] -> H2O [mitochondrion] + heme a [mitochondrion] + NAD [mitochondrion] | several | 1.18.1.6 | RHTO_06903 | -
Cytochrome c apocytochrome-c-lyase (reversible) | 0.000681804 prot_M7XLF1 [cytoplasm] + ferroheme b [mitochondrion] + Apocytochrome c [mitochondrion] -> Cytochrome c [mitochondrion] | several | 4.4.1.-, 4.4.1.17 | RHTO_02286 | -
Cytochrome c apocytochrome-c-lyase | 0.000681804 prot_M7XLF1 [cytoplasm] + Cytochrome c [mitochondrion] -> ferroheme b [mitochondrion] + Apocytochrome c [mitochondrion] | several | 4.4.1.-, 4.4.1.17 | RHTO_02286 | -
Cytochrome c apocytochrome-c-lyase (reversible) | 0.000736151 prot_M7WXN3 [cytoplasm] + ferroheme b [mitochondrion] + Apocytochrome c [mitochondrion] -> Cytochrome c [mitochondrion] | several | 4.4.1.-, 4.4.1.17 | RHTO_07696 | -
Cytochrome c apocytochrome-c-lyase | 0.000736151 prot_M7WXN3 [cytoplasm] + Cytochrome c [mitochondrion] -> ferroheme b [mitochondrion] + Apocytochrome c [mitochondrion] | several | 4.4.1.-, 4.4.1.17 | RHTO_07696 | -

Genes: RHTO_02047, RHTO_03472, RHTO_05995, RHTO_03621, RHTO_08004, RHTO_04491, RHTO_03202, RHTO_06903, RHTO_04291, RHTO_08149, RHTO_04450, RHTO_00658, RHTO_01915, RHTO_03490, RHTO_07676, RHTO_03383, RHTO_02286, RHTO_07696